Fatty acid elongation in Acidobacterium capsulatum (strain ATCC 51196 / DSM 11244 / JCM 7670)
Subsystem of Path2Models BMID000000141393, a genome-scale metabolic model of Acidobacterium capsulatum (strain ATCC 51196 / DSM 11244 / JCM 7670). It holds 15 reactions and 8 genes.
The model assigns no subsystems; reactions are grouped by the KEGG pathway of their KEGG reaction, so a group may be only a fragment of its pathway. Arrows are two-way because the pipeline did not curate directions.

1. butanoyl-CoA:acetyl-CoA C-butanoyltransferase, EC 2.3.1.155, 2.3.1.16, 2.3.1.9
   CoA + 3-oxohexanoyl-CoA ⇌ acetyl-CoA(4-) + butanoyl-CoA  (intracellular)
   Genes: ACP_2309 or ACP_2819

2. Hexanoyl-CoA:acetyl-CoA C-acyltransferase, EC 2.3.1.155, 2.3.1.16, 2.3.1.9
   CoA + 3-oxooctanoyl-CoA ⇌ acetyl-CoA(4-) + hexanoyl-CoA  (intracellular)
   Genes: ACP_2819

3. Octanoyl-CoA:acetyl-CoA C-acyltransferase, EC 2.3.1.155, 2.3.1.16, 2.3.1.9
   CoA + 3-oxodecanoyl-CoA ⇌ acetyl-CoA(4-) + octanoyl-CoA(4-)  (intracellular)
   Genes: ACP_2819

4. Decanoyl-CoA:acetyl-CoA C-acyltransferase, EC 2.3.1.155, 2.3.1.16, 2.3.1.9
   CoA + 3-oxolauroyl-CoA ⇌ acetyl-CoA(4-) + decanoyl-CoA  (intracellular)
   Genes: ACP_2819

5. Lauroyl-CoA:acetyl-CoA C-acyltransferase, EC 2.3.1.155, 2.3.1.16, 2.3.1.9
   CoA + 3-oxotetradecanoyl-CoA ⇌ acetyl-CoA(4-) + lauroyl-CoA(4-)  (intracellular)
   Genes: ACP_2819

6. myristoyl-CoA:acetylCoA C-myristoyltransferase, EC 2.3.1.155, 2.3.1.16, 2.3.1.9
   CoA + 3-oxopalmitoyl-CoA(4-) ⇌ acetyl-CoA(4-) + myristoyl-CoA(4-)  (intracellular)
   Genes: ACP_2819

7. trans-Hex-2-enoyl-CoA reductase, EC 1.3.1.38, 1.3.1.8
   H(+) + NADPH + trans-hex-2-enoyl-CoA ⇌ NADP(+) + hexanoyl-CoA  (intracellular)
   Genes: ACP_2397

8. (S)-hydroxyhexanoyl-CoA:NAD+ oxidoreductase, EC 1.1.1.211, 1.1.1.35
   H(+) + NADH(2-) + 3-oxohexanoyl-CoA ⇌ (S)-3-hydroxyhexanoyl-CoA + NAD(+)  (intracellular)
   Genes: ACP_1047

9. (S)-hydroxyoctanoyl-CoA:NAD+ oxidoreductase, EC 1.1.1.211, 1.1.1.35
   H(+) + NADH(2-) + 3-oxooctanoyl-CoA ⇌ (S)-3-hydroxyoctanoyl-CoA + NAD(+)  (intracellular)
   Genes: ACP_1047

10. (S)-hydroxydecanoyl-CoA:NAD+ oxidoreductase, EC 1.1.1.211, 1.1.1.35
   H(+) + NADH(2-) + 3-oxodecanoyl-CoA ⇌ (S)-3-hydroxydecanoyl-CoA + NAD(+)  (intracellular)
   Genes: ACP_1047

11. (S)-Hydroxydecanoyl-CoA hydro-lyase, EC 4.2.1.17, 4.2.1.74
   H2O + trans-dec-2-enoyl-CoA ⇌ (S)-3-hydroxydecanoyl-CoA  (intracellular)
   Genes: MetaCyc_GKF4_1626_MONOMER

12. (S)-3-hydroxydodecanoyl-CoA:NAD+ oxidoreductase, EC 1.1.1.211, 1.1.1.35
   H(+) + NADH(2-) + 3-oxolauroyl-CoA ⇌ (S)-3-hydroxylauroyl-CoA + NAD(+)  (intracellular)
   Genes: ACP_1047

13. (S)-3-Hydroxytetradecanoyl-CoA:NAD+ oxidoreductase, EC 1.1.1.211, 1.1.1.35
   H(+) + NADH(2-) + 3-oxotetradecanoyl-CoA ⇌ (S)-3-hydroxytetradecanoyl-CoA + NAD(+)  (intracellular)
   Genes: ACP_1047

14. (S)-3-Hydroxyhexadecanoyl-CoA:NAD+ oxidoreductase, EC 1.1.1.211, 1.1.1.35
   H(+) + NADH(2-) + 3-oxopalmitoyl-CoA(4-) ⇌ NAD(+) + (S)-3-hydroxypalmitoyl-CoA  (intracellular)
   Genes: ACP_1047

15. Palmitoyl-CoA hydrolase, EC 3.1.2.2, 3.1.2.22
   H2O + palmitoyl-CoA ⇌ H(+) + palmitate + CoA  (intracellular)
   Genes: ACP_0896 or ACP_0820 or ACP_2704